BiGGr 562_60615: Methylglyoxal Metabolism
Organism: Escherichia coli (genome 562.60615)
9 reactions and 11 genes.
The model file names no subsystems; reactions are grouped by the subsystem or pathway that their identifiers have in BiGG, VMH, KEGG or MetaCyc, so a group may be only a fragment of its pathway.

1. methylglyoxal synthase, EC 4.2.3.3
   glycerone phosphate(2-) -> methylglyoxal + phosphate  (cytosol)
   Genes: EPLELBPG_00905

2. lactoylglutathione lyase, EC 4.4.1.5
   glutathionate(1-) + methylglyoxal -> (R)-S-lactoylglutathionate(1-)  (cytosol)
   Genes: EPLELBPG_00243

3. hydroxyacylglutathione hydrolase, EC 3.1.2.6
   H2O + (R)-S-lactoylglutathionate(1-) -> glutathionate(1-) + hydron + (R)-lactate  (cytosol)
   Genes: EPLELBPG_01742

4. aldose reductase (methylglyoxal), EC 1.1.1, 1.1.1.-
   hydron + methylglyoxal + NADPH(4-) -> hydroxyacetone + NADP(3-)  (cytosol)
   Genes: EPLELBPG_03447 or EPLELBPG_01747 or EPLELBPG_00118 or EPLELBPG_03456 or EPLELBPG_01668

5. L-Lactaldehyde:NADP+ 1-oxidoreductase, EC 1.1.1.283, 1.2.1.49
   hydron + methylglyoxal + NADPH(4-) -> (S)-lactaldehyde + NADP(3-)  (cytosol)

6. D-Lactaldehyde:NAD+ 1-oxidoreductase, EC 1.1.1.78, 1.1.1.79
   hydron + methylglyoxal + NADH(2-) -> (R)-lactaldehyde + NAD(1-)  (cytosol)
   Genes: EPLELBPG_02494

7. aldose reductase (methylglyoxal) (nadh)
   hydron + methylglyoxal + NADH(2-) -> hydroxyacetone + NAD(1-)  (cytosol)
   Genes: GAP

8. glyoxalase III, EC 4.2.1.130
   H2O + methylglyoxal -> hydron + (R)-lactate  (cytosol)
   Genes: EPLELBPG_04674

9. Aminoacetone:oxygen oxidoreductase(deaminating)(flavin-containing), EC 1.4.3.21, 1.4.3.4, 1.4.3.6
   ammonioacetone + H2O + dioxygen -> hydrogen peroxide + methylglyoxal + ammonium  (cytosol)

Genes: EPLELBPG_00905, EPLELBPG_00243, EPLELBPG_04674, EPLELBPG_01742, EPLELBPG_03447, EPLELBPG_01747, EPLELBPG_00118, EPLELBPG_03456, EPLELBPG_01668, EPLELBPG_02494, GAP